SRR9275485.asm1 (Gibbons-Lab/2021_microbiome_course_data): Transport of unknown mechanism
Organism: an organism or community that the file does not name
5 reactions and 1 gene.
The model file names no subsystems; reactions are grouped by the subsystem or pathway that their identifiers have in BiGG, VMH, KEGG or MetaCyc, so a group may be only a fragment of its pathway.

- Biotin [cytosol] <=> Biotin [extracellular space]. Release of biotin across the basolatral membrane, no gene assigned. Rhea 28458, 28459; MetaNetX MNXR96333.
- 4,5-dihydroxy-2,3-pentanedione [cytosol] => 4,5-dihydroxy-2,3-pentanedione [extracellular space]. DHPt, no gene assigned.
- Hydroxylamine [extracellular space] => Hydroxylamine [cytosol]. HAMt, no gene assigned.
- Isobutanol [cytosol] => Isobutanol [extracellular space]. IBTOLt, no gene assigned.
- Phosphate [cytosol] => Phosphate [extracellular space]. Inorganic phosphate exchange, diffusion, encoded by k141_170_91. Rhea 32823, 32824; MetaNetX MNXR102871.